One subsystem of model_1 (rafaefarrukh/BSc_Thesis), a genome-scale metabolic model of an organism or community that the file does not name: 40 reactions and 29 genes.
The model file names no subsystems; reactions are grouped by the subsystem or pathway that their identifiers have in BiGG, VMH, KEGG or MetaCyc, so a group may be only a fragment of its pathway.

reaction | equation | compartment | EC | gene rule | PMID
D-alanine-D-alanine ligase (reversible) | 2 D-Alanine + ATP ⇌ ADP + D-Alanyl-D-alanine + H+ + Phosphate | cytosol | 6.3.2.4 | BHNFPM_00326 | -
UDP-N-acetylmuramoyl-L-alanyl-D-glutamyl-meso-2,6-diaminopimeloyl-D-alanyl-D-alanine synthetase | D-Alanyl-D-alanine + ATP + UDP-N-acetylmuramoyl-L-alanyl-D-gamma-glutamyl-meso-2,6-diaminopimelate → ADP + H+ + Phosphate + UDP-N-acetylmuramoyl-L-alanyl-D-glutamyl-meso-2,6-diaminopimeloyl-D-alanyl-D-alanine | cytosol | 6.3.2.10 | BHNFPM_00327 | -
Phospho-N-acetylmuramoyl-pentapeptide-transferase (meso-2,6-diaminopimelate) | Undecaprenyl phosphate + UDP-N-acetylmuramoyl-L-alanyl-D-glutamyl-meso-2,6-diaminopimeloyl-D-alanyl-D-alanine → Undecaprenyl-diphospho-N-acetylmuramoyl-L-alanyl-D-glutamyl-meso-2,6-diaminopimeloyl-D-alanyl-D-alanine + UMP | cytosol | 2.7.8.13 | BHNFPM_01939 | -
UDP-N-acetylglucosamine-N-acetylmuramyl-(pentapeptide)pyrophosphoryl-undecaprenol N-acetylglucosamine transferase | UDP-N-acetyl-D-glucosamine + Undecaprenyl-diphospho-N-acetylmuramoyl-L-alanyl-D-glutamyl-meso-2,6-diaminopimeloyl-D-alanyl-D-alanine → H+ + Undecaprenyl-diphospho-N-acetylmuramoyl-(N-acetylglucosamine)-L-ala-D-glu-meso-2,6-diaminopimeloyl-D-ala-D-ala + UDP | cytosol | 2.4.1.227 | BHNFPM_02578 or BHNFPM_03671 | -
Fatty-acid-CoA ligase (decanoate transport via vectoral Co-A coupling) | ATP [cytosol] + CoA [cytosol] + Decanoate (n-C10:0) [periplasm] + H+ [periplasm] → AMP [cytosol] + Decanoyl-CoA (n-C10:0CoA) [cytosol] + H+ [cytosol] + Diphosphate [cytosol] | several | - | BHNFPM_02506 | -
Fatty-acid-CoA ligase (dodecanoate transport via vectoral Co-A coupling) | ATP [cytosol] + CoA [cytosol] + Dodecanoate (n-C12:0) [periplasm] + H+ [periplasm] → AMP [cytosol] + Dodecanoyl-CoA (n-C12:0CoA) [cytosol] + H+ [cytosol] + Diphosphate [cytosol] | several | - | BHNFPM_02506 | -
Fatty-acid-CoA thioesterase (dodecanoate) | Dodecanoyl-CoA (n-C12:0CoA) + H2O → CoA + Dodecanoate (n-C12:0) + H+ | cytosol | 3.1.2.2 | - | -
Fatty-acid-CoA ligase (tetradecanoate transport via vectoral Co-A coupling) | ATP [cytosol] + CoA [cytosol] + H+ [periplasm] + Tetradecanoate (n-C14:0) [periplasm] → AMP [cytosol] + H+ [cytosol] + Diphosphate [cytosol] + Tetradecanoyl-CoA (n-C14:0CoA) [cytosol] | several | - | BHNFPM_02506 | -
Fatty-acid-CoA thioesterase (tetradecanoate) | H2O + Tetradecanoyl-CoA (n-C14:0CoA) → CoA + H+ + Tetradecanoate (n-C14:0) | cytosol | 3.1.2.2 | BHNFPM_00636 | -
Fatty-acid-CoA ligase (tetradecenoate transport via vectoral Co-A coupling) | ATP [cytosol] + CoA [cytosol] + H+ [periplasm] + Tetradecenoate (n-C14:1) [periplasm] → AMP [cytosol] + H+ [cytosol] + Diphosphate [cytosol] + Tetradecenoyl-CoA (n-C14:1CoA) [cytosol] | several | - | BHNFPM_02506 | -
Fatty-acid-CoA ligase (hexadecanoate transport via vectoral Co-A coupling) | ATP [cytosol] + CoA [cytosol] + H+ [periplasm] + Hexadecanoate (n-C16:0) [periplasm] → AMP [cytosol] + H+ [cytosol] + Palmitoyl-CoA (n-C16:0CoA) [cytosol] + Diphosphate [cytosol] | several | - | BHNFPM_02506 | -
Fatty-acid-CoA thioesterase (hexadecanoate) | H2O + Palmitoyl-CoA (n-C16:0CoA) → CoA + H+ + Hexadecanoate (n-C16:0) | cytosol | 3.1.2.2, 3.1.2.22 | BHNFPM_00636 | -
Acyl-[acyl-carrier-protein] synthetase  (n-C16:0) | Acyl carrier protein + ATP + Hexadecanoate (n-C16:0) → AMP + Palmitoyl-ACP (n-C16:0ACP) + Diphosphate | cytosol | 6.2.1.20 | BHNFPM_02001 | -
Fatty-acid-CoA ligase (hexadecenoate transport via vectoral Co-A coupling) | ATP [cytosol] + CoA [cytosol] + H+ [periplasm] + Hexadecenoate (n-C16:1) [periplasm] → AMP [cytosol] + H+ [cytosol] + Hexadecenoyl-CoA (n-C16:1CoA) [cytosol] + Diphosphate [cytosol] | several | - | BHNFPM_02506 | -
Fatty-acid-CoA thioesterase (hexadecenoate) | H2O + Hexadecenoyl-CoA (n-C16:1CoA) → CoA + H+ + Hexadecenoate (n-C16:1) | cytosol | - | BHNFPM_00636 | -
Acyl-[acyl-carrier-protein] synthetase  (n-C16:1) | Acyl carrier protein + ATP + Hexadecenoate (n-C16:1) → AMP + Cis-hexadec-9-enoyl-[acyl-carrier protein] (n-C16:1) + Diphosphate | cytosol | - | BHNFPM_02001 | -
Fatty-acid-CoA ligase (octadecanoate transport via vectoral Co-A coupling) | ATP [cytosol] + CoA [cytosol] + H+ [periplasm] + Octadecanoate (n-C18:0) [periplasm] → AMP [cytosol] + H+ [cytosol] + Diphosphate [cytosol] + Stearoyl-CoA (n-C18:0CoA) [cytosol] | several | - | BHNFPM_02506 | -
Fatty-acid-CoA thioesterase (octadecanoate) | H2O + Stearoyl-CoA (n-C18:0CoA) → CoA + H+ + Octadecanoate (n-C18:0) | cytosol | 3.1.2.2 | - | -
Acyl-[acyl-carrier-protein] synthetase  (n-C18:0) | Acyl carrier protein + ATP + Octadecanoate (n-C18:0) → AMP + Octadecanoyl-ACP (n-C18:0ACP) + Diphosphate | cytosol | 6.2.1.20 | BHNFPM_02001 | -
Fatty-acid-CoA ligase (octadecenoate transport via vectoral Co-A coupling) | ATP [cytosol] + CoA [cytosol] + H+ [periplasm] + Octadecenoate (n-C18:1) [periplasm] → AMP [cytosol] + H+ [cytosol] + Octadecenoyl-CoA (n-C18:1CoA) [cytosol] + Diphosphate [cytosol] | several | - | BHNFPM_02506 | -
Fatty-acid-CoA ligase (hexanoate transport via vectoral Co-A coupling) | ATP [cytosol] + CoA [cytosol] + H+ [periplasm] + Hexanoate (n-C6:0) [periplasm] → AMP [cytosol] + H+ [cytosol] + Hexanoyl-CoA (n-C6:0CoA) [cytosol] + Diphosphate [cytosol] | several | - | BHNFPM_02506 | -
Fatty-acid-CoA ligase (octanoate transport via vectoral Co-A coupling) | ATP [cytosol] + CoA [cytosol] + H+ [periplasm] + Octanoate (n-C8:0) [periplasm] → AMP [cytosol] + H+ [cytosol] + Octanoyl-CoA (n-C8:0CoA) [cytosol] + Diphosphate [cytosol] | several | - | BHNFPM_02506 | -
Glucosamine-1-phosphate N-acetyltransferase | Acetyl-CoA + D-Glucosamine 1-phosphate → N-Acetyl-D-glucosamine 1-phosphate + CoA + H+ | cytosol | 2.3.1.157, 2.3.1.4 | BHNFPM_00069 | -
UDP-N-acetylglucosamine diphosphorylase | N-Acetyl-D-glucosamine 1-phosphate + H+ + UTP → Diphosphate + UDP-N-acetyl-D-glucosamine | cytosol | 2.7.7.23 | BHNFPM_00069 | -
UDP-N-acetylglucosamine 2-epimerase | UDP-N-acetyl-D-glucosamine ⇌ UDP-N-acetyl-D-mannosamine | cytosol | 5.1.3.14 | BHNFPM_02121 or BHNFPM_04139 | -
UDP-N-acetylglucosamine 1-carboxyvinyltransferase | Phosphoenolpyruvate + UDP-N-acetyl-D-glucosamine → Phosphate + UDP-N-acetyl-3-O-(1-carboxyvinyl)-D-glucosamine | cytosol | 2.5.1.7 | BHNFPM_04125 or BHNFPM_04175 | -
UDP-N-acetylenolpyruvoylglucosamine reductase | H+ + NADPH + UDP-N-acetyl-3-O-(1-carboxyvinyl)-D-glucosamine → NADP+ + UDP-N-acetylmuramate | cytosol | 1.3.1.98 | BHNFPM_03822 | -
UDP-N-acetylmuramoyl-L-alanine synthetase | L-Alanine + ATP + UDP-N-acetylmuramate → ADP + H+ + Phosphate + UDP-N-acetylmuramoyl-L-alanine | cytosol | 6.3.2.8 | BHNFPM_03276 | -
UDP-N-acetylmuramoyl-L-alanyl-D-glutamate synthetase | ATP + D-Glutamate + UDP-N-acetylmuramoyl-L-alanine → ADP + H+ + Phosphate + UDP-N-acetylmuramoyl-L-alanyl-D-glutamate | cytosol | 6.3.2.9 | BHNFPM_01940 | -
UDP-N-acetylmuramoyl-L-alanyl-D-glutamyl-meso-2,6-diaminopimelate synthetase | Meso-2,6-Diaminoheptanedioate + ATP + UDP-N-acetylmuramoyl-L-alanyl-D-glutamate → ADP + H+ + Phosphate + UDP-N-acetylmuramoyl-L-alanyl-D-gamma-glutamyl-meso-2,6-diaminopimelate | cytosol | 6.3.2.13 | BHNFPM_01937 | -
UTP-glucose-1-phosphate uridylyltransferase (irreversible) | D-Glucose 1-phosphate + H+ + UTP → Diphosphate + UDPglucose | cytosol | 2.7.7.64, 2.7.7.9 | BHNFPM_03886 or BHNFPM_04037 | -
Glutamine-fructose-6-phosphate transaminase | D-Fructose 6-phosphate + L-Glutamine → D-Glucosamine 6-phosphate + L-Glutamate | cytosol | 2.6.1.16 | BHNFPM_00219 or BHNFPM_02482 | -
Phosphoglucosamine mutase | D-Glucosamine 1-phosphate ⇌ D-Glucosamine 6-phosphate | cytosol | 5.4.2.10 | BHNFPM_00218 | -
Glutamate racemase | D-Glutamate ⇌ L-Glutamate | cytosol | 5.1.1.3 | BHNFPM_03153 | -
Myo-inositol 1-phosphatase | H2O + 1D-myo-Inositol 1-phosphate → Myo-Inositol + Phosphate | cytosol | 3.1.3.25 | BHNFPM_01881 | -
Undecaprenyl-diphosphatase | H2O + Undecaprenyl diphosphate → H+ + Phosphate + Undecaprenyl phosphate | cytosol | - | BHNFPM_01709 or BHNFPM_02204 or BHNFPM_02572 or BHNFPM_03668 | -
Undecaprenyl-diphosphatase (periplasm) | H2O + Undecaprenyl diphosphate → H+ + Phosphate + Undecaprenyl phosphate | extracellular space | - | BHNFPM_02572 | -
Acyl-[acyl-carrier-protein] synthetase  (n-C18:1) | Acyl carrier protein + ATP + Octadecenoate (n-C18:1) → AMP + Cis-octadec-11-enoyl-[acyl-carrier protein] (n-C18:1) + Diphosphate | cytosol | - | BHNFPM_02001 | -
Acyl-[acyl-carrier-protein] synthetase  (n-C8:0) | Acyl carrier protein + ATP + Octanoate (n-C8:0) → AMP + Octanoyl-ACP (n-C8:0ACP) + Diphosphate | cytosol | 6.2.1. | BHNFPM_02001 | -
Fatty-acyl-ACP hydrolase | H2O + Octanoyl-ACP (n-C8:0ACP) → Acyl carrier protein + H+ + Octanoate (n-C8:0) | cytosol | 3.1.2.21 | BHNFPM_02873 | -

Subsystem: Cell Envelope Biosynthesis